One subsystem of 1262929.0 (lanl/friendlyNets), a genome-scale metabolic model of Prevotella sp. CAG:520: 10 reactions and 9 genes.
The model file names no subsystems; reactions are grouped by the subsystem or pathway that their identifiers have in BiGG, VMH, KEGG or MetaCyc, so a group may be only a fragment of its pathway.

- D-fructose-1-phosphate ⇌ D-Glyceraldehyde + Glycerone-phosphate in the cytosol. D-Fructose 1-phosphate D-glyceraldehyde-3-phosphate-lyase (EC 4.1.2.13), encoded by CDB03899.1.
- L-Fuculose1-phosphate ⇌ L-Lactaldehyde + Glycerone-phosphate in the cytosol. L-Fuculose-1-phosphate lactaldehyde-lyase (EC 4.1.2.17), encoded by CDB04625.1.
- L-Fucose ⇌ L-Fuculose in the cytosol. L-fucose aldose-ketose-isomerase (EC 5.3.1.25, 5.3.1.3), encoded by CDB04624.1.
- L-Fuculose + ATP → L-Fuculose1-phosphate + ADP + H+ in the cytosol. ATP:L-fuculose 1-phosphotransferase (EC 2.7.1.51), encoded by CDB04626.1.
- D-Mannitol + NAD ⇌ NADH + H+ + D-Fructose in the cytosol. D-Mannitol:NAD+ 2-oxidoreductase (EC 1.1.1.11, 1.1.1.124, 1.1.1.138), encoded by CDB04663.1.
- D-mannose-6-phosphate ⇌ D-Mannose1-phosphate in the cytosol. D-Mannose 6-phosphate 1,6-phosphomutase (EC 5.4.2.8), encoded by CDB04985.1 or CDB05609.1.
- GTP + D-Mannose1-phosphate → GDP-mannose + PPi in the cytosol. GTP:alpha-D-mannose-1-phosphate guanylyltransferase (EC 2.7.7.13), encoded by CDB04218.1 or CDB04513.1.
- GDP + D-Mannose1-phosphate → Phosphate + GDP-mannose in the cytosol. GDP:D-mannose-1-phosphate guanylyltransferase (EC 2.7.7.22), encoded by CDB04218.1 or CDB04513.1.
- ATP + D-fructose-1-phosphate → ADP + H+ + D-fructose-1,6-bisphosphate in the cytosol. ATP:D-fructose-1-phosphate 6-phosphotransferase (EC 2.7.1.56), no gene assigned.
- D-mannose-6-phosphate → 6-O-phosphonato-beta-D-fructofuranose in the cytosol. D-mannose-6-phosphate aldose-ketose-isomerase (EC 5.3.1.8), no gene assigned.

Genes: CDB04626.1, CDB04218.1, CDB04513.1, CDB04625.1, CDB03899.1, CDB04624.1, CDB04663.1, CDB04985.1, CDB05609.1

Subsystem: Fructose and mannose metabolism